Membrane Lipid Metabolism in Aster yellows witches broom phytoplasma AYWB
Subsystem of EMBL GEMs Aster yellows witches broom phytoplasma AYWB, a genome-scale metabolic model of Aster yellows witches broom phytoplasma AYWB. It holds 11 reactions.
The model file names no subsystems; reactions are grouped by the subsystem or pathway that their identifiers have in BiGG, VMH, KEGG or MetaCyc, so a group may be only a fragment of its pathway.

1. Acetyl-CoA acyltransferase (hexadecanoyl-CoA), (r)
   3-Oxooctadecanoyl-CoA + Coenzyme A <-> Acetyl-CoA + Palmitoyl-CoA (n-C16:0CoA)  (cytosol)

2. Acetyl-CoA C-acetyltransferase, EC 2.3.1.9
   2 Acetyl-CoA <-> Acetoacetyl-CoA + Coenzyme A  (cytosol)

3. Acetyl-CoA C-acyltransferase (tetradecanoyl-CoA) (r), EC 2.3.1.9
   Acetyl-CoA + Tetradecanoyl-CoA (n-C14:0CoA) <-> 3-Oxohexadecanoyl-CoA + Coenzyme A  (cytosol)

4. 3-hydroxyacyl-CoA dehydrogenase (3-oxohexadecanoyl-CoA), EC 1.1.1.35
   3-Oxohexadecanoyl-CoA + H+ + Nicotinamide adenine dinucleotide - reduced <-> (S)-3-Hydroxyhexadecanoyl-CoA + Nicotinamide adenine dinucleotide  (cytosol)

5. 3-hydroxyacyl-CoA dehydratase (3-hydroxyhexadecanoyl-CoA), EC 4.2.1.74
   (S)-3-Hydroxyhexadecanoyl-CoA <-> H2O + Trans-Hexadec-2-enoyl-CoA  (cytosol)

6. 3-cis-2-trans-enoyl-CoA isomerase, EC 5.3.3.8
   Hexadecenoyl-CoA (n-C16:1CoA) <-> Trans-Hexadec-2-enoyl-CoA  (cytosol)

7. Acetyl-CoA carboxylase, EC 6.4.1.2
   Acetyl-CoA + ATP + Bicarbonate -> ADP + H+ + Malonyl-CoA + Phosphate  (cytosol)

8. Malonyl-CoA-ACP transacylase, EC 2.3.1.86
   Acyl carrier protein + Malonyl-CoA <-> Coenzyme A + Malonyl-[acyl-carrier protein]  (cytosol)

9. 3-cis-2-trans-enoyl-CoA isomerase, EC 5.3.3.8
   Octadecenoyl-CoA (n-C18:1CoA) <-> Trans-Octadec-2-enoyl-CoA  (cytosol)

10. 3-hydroxyacyl-CoA dehydratase (3-hydroxyoctadecanoyl-CoA), EC 4.2.1.134
   (S)-3-Hydroxyoctadecanoyl-CoA <-> H2O + Trans-Octadec-2-enoyl-CoA  (cytosol)

11. 3-hydroxyacyl-CoA dehydrogenase (3-oxooctadecanoyl-CoA), peroxisomal, EC 1.1.1.35
   3-Oxooctadecanoyl-CoA + H+ + Nicotinamide adenine dinucleotide - reduced <-> (S)-3-Hydroxyoctadecanoyl-CoA + Nicotinamide adenine dinucleotide  (cytosol)